mevalonate pathway III (archaea) in Erysipelothrix larvae
Subsystem of 1514105.0 (lanl/friendlyNets), a genome-scale metabolic model of Erysipelothrix larvae. It holds 3 reactions.
The model file names no subsystems; reactions are grouped by the subsystem or pathway that their identifiers have in BiGG, VMH, KEGG or MetaCyc, so a group may be only a fragment of its pathway.

reaction | equation | compartment | EC | gene rule | PMID
rxn43975_c0 | ATP + Mevalonic acid → (3R)-5-hydroxy-3-methyl-3-(phosphonatooxy)pentanoate + ADP + H+ | cytosol | 2.7.1.185 | - | -
rxn42732_c0: (R)-mevalonate 3-phosphate 5-hosphotransferase | ATP + (3R)-5-hydroxy-3-methyl-3-(phosphonatooxy)pentanoate → (3R)-3-methyl-3,5-bis(phosphonatooxy)pentanoate + ADP + H+ | cytosol | 2.7.1.186 | - | -
rxn41263_c0 | H+ + (3R)-3-methyl-3,5-bis(phosphonatooxy)pentanoate → Isopentenyl phosphate + Phosphate + CO2 | cytosol | 4.1.1.110 | - | -